A KEGG organism pathway
Organism: Burkholderia pseudomallei K96243 (Prokaryotes > Bacteria > Betaproteobacteria > Burkholderia)
Projected from a reference pathway through KEGG orthologs, so not all of it need apply to this organism.

Reactions
  Homogentisate => 4-Maleylacetoacetate. Homogentisate + Oxygen <=> 4-Maleylacetoacetate (R02519, EC 1.13.11.5). Catalysed by homogentisate 1,2-dioxygenase: hmgA (BPSL2739).
  4-Maleylacetoacetate <=> 4-Fumarylacetoacetate (R03181, EC 5.2.1.2). Catalysed by maleylacetoacetate isomerase: BPSL0513.
  4-Fumarylacetoacetate => Fumarate + Acetoacetate. Acetoacetate + Fumarate <=> 4-Fumarylacetoacetate + H2O (R01364, EC 3.7.1.2). Catalysed by fumarylacetoacetase: BPSL2738; fumarylacetoacetate (FAA) hydrolase: BPSL0390.
  Acrylamide => Acrylic acid. Acrylic acid + Ammonia <=> Acrylamide + H2O (R05551, EC 3.5.1.4). Catalysed by amidase: BPSL1183, BPSL3287, BPSS0911, BPSS2307.
  Phenylacetaldehyde => Phenylacetic acid. Phenylacetaldehyde + NAD+ + H2O <=> Phenylacetic acid + NADH + H+ (R02536, EC 1.2.1.39). Catalysed by phenylacetaldehyde dehydrogenase: BPSL0051, feaB (BPSS0868).
  2-Phenylacetamide => Phenylacetic acid. 2-Phenylacetamide + H2O <=> Phenylacetic acid + Ammonia (R02540, EC 3.5.1.4). Catalysed by amidase: BPSL1183, BPSL3287, BPSS0911, BPSS2307.

Compounds on the reference map, across all species
Fumarate; Acetoacetate; (S)-Lactate; Acrylic acid; Homogentisate; 2-Hydroxy-2,4-pentadienoate; Phenylacetaldehyde; Lactoyl-CoA; Propenoyl-CoA; 4-Maleylacetoacetate; 4-Fumarylacetoacetate; Acrylamide; Acrylonitrile; 2-Phenylacetamide; 3-Hydroxyphenylacetate; 2-Hydroxyphenylacetate; Styrene; Styrene-cis-2,3-dihydrodiol; 3-Vinylcatechol; Phenylacetic acid; 2-Hydroxy-6-oxoocta-2,4,7-trienoate; Phenylacetonitrile; (Z)-Phenylacetaldehyde oxime; (S)-2-Phenyloxirane

This pathway is Styrene degradation - Burkholderia pseudomallei K96243.
KEGG pathway bps00643
Class: Metabolism > Xenobiotics biodegradation and metabolism

Related pathways
  Citrate cycle (TCA cycle); Phenylalanine metabolism; Benzoate degradation; Pyruvate metabolism; Propanoate metabolism
